1912855.5 (emmamglass/ProbioticsAndWomensHealth): Peptidoglycan biosynthesis
Organism: Faecalimonas umbilicata
8 reactions and 12 genes.
The model file names no subsystems; reactions are grouped by the subsystem or pathway that their identifiers have in BiGG, VMH, KEGG or MetaCyc, so a group may be only a fragment of its pathway.
The model names genes by KEGG entries, such as hmo:HM1_1592. These are probably homologs, not this organism's own genes.

reaction | equation | compartment | EC | gene rule | PMID
rxn03140_c: Udp-N-Acetylmuramoyl-L-Alanyl-D-Glutamyl-L-Lysine:Alanyl-D-Alanine Ligase (Adp-Forming) | UDP-N-acetylmuramoyl-L-alanyl-D-glutamyl-L-lysine + ATP + Ala-Ala <-> UDP-N-acetylmuramoyl-L-alanyl-D-glutamyl-L-lysyl-D-alanyl-D-alanine + ADP + Phosphate + H+ | cytosol | 6.3.2.10 | hmo:HM1_1592 or halk:CUU95_12670 or slac:SKTS_14590 or rgn:RGna_09970 or dsf:UWK_01734 | -
rxn03901_c: Undecaprenyl-diphosphate phosphohydrolase | Bactoprenyl diphosphate + H2O -> Phosphate + 2 H+ + Undecaprenylphosphate | cytosol | 3.6.1.27 | crn:CAR_c17300 or srat:FY406_06015 or cari:FNU76_10650 | -
rxn03903_c: Udpmurac(Oyl-L-Ala-D-Gamma-Glu-L-Lys-D-Ala-D-Ala):Undecaprenyl-Phosphate Phospho-N-Acetylmuramoyl-Pentapeptide-Transferase | Undecaprenylphosphate + UDPMurAc(oyl-L-Ala-D-gamma-Glu-L-Lys-D-Ala-D-Ala) <-> MurAc(oyl-L-Ala-D-gamma-Glu-L-Lys-D-Ala-D-Ala)-diphospho- undecaprenol + UMP | cytosol | 2.7.8.13 | rgn:RGna_05070 or era:ERE_18400 | -
rxn03904_c: Udp-N-Acetylmuramoyl-L-Alanyl-Gamma-D-Glutamyl-Meso-2,6-Diaminopimeloyl-D-Alanyl-D-Alanine:Undecaprenyl-Phosphate Phospho-N-Acetylmuramoyl-Pentapeptide-Transferase | Undecaprenylphosphate + UDP-N-acetylmuramoyl-L-alanyl-D-glutamyl-6-carboxy-L-lysyl-D-alanyl- D-alanine <-> Undecaprenyl-diphospho-N-acetylmuramoyl-L-alanyl-D-glutamyl-meso-2-6-diaminopimeloyl-D-alanyl-D-alanine + UMP | cytosol | 2.7.8.13 | rgn:RGna_05070 or era:ERE_18400 | -
rxn03408_c: Udp-N-Acetyl-D-Glucosamine:Undecaprenyl-Diphospho-N-Acetylmuramoyl-L-Alanyl-Gamma-D-Glutamyl-Meso-2,6-Diaminopimeloyl-D-Alanyl-D-Alanine 4-Beta-N-Acetylglucosaminlytransferase | Undecaprenyl-diphospho-N-acetylmuramoyl-L-alanyl-D-glutamyl-meso-2-6-diaminopimeloyl-D-alanyl-D-alanine + UDP-N-acetylglucosamine <-> Undecaprenyl-diphospho-N-acetylmuramoyl--N-acetylglucosamine-L-ala-D-glu-meso-2-6-diaminopimeloyl-D-ala-D-ala + UDP | cytosol | 2.4.1.227 | rgn:RGna_11105 or lxy:O159_16300 | -
rxn03933_c: Udp-N-Acetyl-D-Glucosamine:N-Acetyl-Alpha-D-Muramyl(Oyl-L-Ala-Gamma-D-Glu-L-Lys-D-Ala-D-Ala)-Diphosphoundecaprenol 4-Beta-N-Acetylglucosaminlytransferase | UDP-N-acetylglucosamine + MurAc(oyl-L-Ala-D-gamma-Glu-L-Lys-D-Ala-D-Ala)-diphospho- undecaprenol <-> Undecaprenyl-diphospho-N-acetylmuramoyl-(N-acetylglucosamine)-L-alanyl-gamma-D-glutamyl-L-lysyl-D-alanyl-D-alanine + UDP | cytosol | 2.4.1.227 | rgn:RGna_11105 or lxy:O159_16300 | -
rxn02010_c: UDP-N-acetylmuramoyl-L-alanyl-D-glutamate:L-lysine ligase | ATP + L-Lysine + UDP-N-acetylmuramoyl-L-alanyl-D-glutamate -> UDP-N-acetylmuramoyl-L-alanyl-gamma-D-glutamyl-L-lysine + ADP + Phosphate + H+ | cytosol | 6.3.2.7 | - | -
rxn03141_c: UDP-N-acetylmuramoyl-L-alanyl-D-glutamyl-L-lysine:alanyl-D-alanine | ATP + Ala-Ala + UDP-N-acetylmuramoyl-L-alanyl-gamma-D-glutamyl-L-lysine -> UDPMurAc(oyl-L-Ala-D-gamma-Glu-L-Lys-D-Ala-D-Ala) + ADP + Phosphate + H+ | cytosol | 6.3.2.10 | - | -